Biosynthesis of secondary metabolites - Georhizobium profundi (part 2 of 3)
KEGG pathway abaw01110
Organism: Georhizobium profundi (Prokaryotes > Bacteria > Alphaproteobacteria > Georhizobium)
The steps and any description are KEGG's general ones. This genome's genes are matched to them by orthology.

[Ubiquinone biosynthesis, prokaryotes, chorismate (+ polyprenyl-PP) => ubiquinol (module M00117, partly present)]
4. 2-Polyprenylphenol <=> 2-Polyprenyl-6-hydroxyphenol. Reaction R08768. No gene is listed for this step.
5. 2-Polyprenyl-6-hydroxyphenol <=> 2-Polyprenyl-6-methoxyphenol. 2-Polyprenyl-6-hydroxyphenol + S-Adenosyl-L-methionine <=> 2-Polyprenyl-6-methoxyphenol + S-Adenosyl-L-homocysteine (R08769, EC 2.1.1.222). Catalysed by 2-polyprenyl-6-hydroxyphenyl methylase / 3-demethylubiquinone-9 3-methyltransferase: ubiG (D5400_20745).
6. 2-Polyprenyl-6-methoxyphenol <=> 2-Methoxy-6-all-trans-polyprenyl-1,4-benzoquinol. 2-Polyprenyl-6-methoxyphenol + Oxygen <=> 2-Methoxy-6-all-trans-polyprenyl-1,4-benzoquinol + H2O (R12658, EC 1.14.13.-). Catalysed by 2-octaprenyl-6-methoxyphenol hydroxylase: D5400_02795.
7. 2-Methoxy-6-all-trans-polyprenyl-1,4-benzoquinol <=> 5-Methoxy-2-methyl-3-(all-trans-polyprenyl)benzene-1,4-diol. S-Adenosyl-L-methionine + 2-Methoxy-6-all-trans-polyprenyl-1,4-benzoquinol <=> S-Adenosyl-L-homocysteine + 5-Methoxy-2-methyl-3-(all-trans-polyprenyl)benzene-1,4-diol (R09737, EC 2.1.1.201). Catalysed by demethylmenaquinone methyltransferase / 2-methoxy-6-polyprenyl-1,4-benzoquinol methylase: ubiE (D5400_21180).
8. 5-Methoxy-2-methyl-3-(all-trans-polyprenyl)benzene-1,4-diol <=> 3-Demethylubiquinol. Reaction R12067. No gene is listed for this step.
9. 3-Demethylubiquinol <=> Ubiquinol. S-Adenosyl-L-methionine + 3-Demethylubiquinol <=> S-Adenosyl-L-homocysteine + Ubiquinol (R12657, EC 2.1.1.64). Catalysed by 2-polyprenyl-6-hydroxyphenyl methylase / 3-demethylubiquinone-9 3-methyltransferase: ubiG.

[Ornithine-ammonia cycle (module M00978, partly present)]
1. Ammonia <=> L-Glutamine. ATP + L-Glutamate + Ammonia <=> ADP + Orthophosphate + L-Glutamine (R00253, EC 6.3.1.2). Catalysed by glutamine synthetase: D5400_01720, D5400_06055, glnA (D5400_13015).
2. L-Glutamine <=> Carbamoyl phosphate. 2 ATP + L-Glutamine + HCO3- + H2O <=> 2 ADP + Orthophosphate + L-Glutamate + Carbamoyl phosphate (R00575, EC 6.3.5.5). Catalysed by carbamoyl-phosphate synthase large subunit: D5400_07830; carbamoyl-phosphate synthase small subunit: D5400_07850.
3. Carbamoyl phosphate <=> L-Citrulline. Carbamoyl phosphate + L-Ornithine <=> Orthophosphate + L-Citrulline (R01398, EC 2.1.3.3). Catalysed by ornithine carbamoyltransferase: argF (D5400_05330).
4. L-Citrulline <=> N-(L-Arginino)succinate. ATP + L-Citrulline + L-Aspartate <=> AMP + Diphosphate + N-(L-Arginino)succinate (R01954, EC 6.3.4.5). Catalysed by argininosuccinate synthase: D5400_03015.
5. N-(L-Arginino)succinate <=> L-Arginine. N-(L-Arginino)succinate <=> Fumarate + L-Arginine (R01086, EC 4.3.2.1). Catalysed by argininosuccinate lyase: argH (D5400_20910).
6. L-Arginine <=> CO2 + Ammonia. Reaction R13308. No gene is listed for this step.

[Phenylalanine biosynthesis, chorismate => phenylpyruvate => phenylalanine (module M00024, partly present)]
1. Chorismate <=> Prephenate (R01715, EC 5.4.99.5). Catalysed by chorismate mutase: D5400_03170.
2. Prephenate <=> Phenylpyruvate. Prephenate <=> Phenylpyruvate + H2O + CO2 (R01373, EC 4.2.1.51). Catalysed by prephenate dehydratase: D5400_01390.
3. Phenylpyruvate <=> L-Phenylalanine. L-Phenylalanine + 2-Oxoglutarate <=> Phenylpyruvate + L-Glutamate (R00694, EC 2.6.1.1, 2.6.1.9). Catalysed by aspartate aminotransferase: D5400_03640, D5400_07805, D5400_19880; histidinol-phosphate aminotransferase: D5400_16415, D5400_20990.

[Further reactions]
- Acetyl-CoA <=> Acetoacetyl-CoA. 2 Acetyl-CoA <=> CoA + Acetoacetyl-CoA (R00238, EC 2.3.1.9). Catalysed by acetyl-CoA C-acetyltransferase: D5400_04675, D5400_05435, D5400_18610.
- (5S,6S)-6-Amino-5-hydroxycyclohexa-1,3-diene-1-carboxylate <=> (1R,6S)-6-Amino-5-oxocyclohex-2-ene-1-carboxylate (R09707, EC 5.3.3.17). Catalysed by trans-2,3-dihydro-3-hydroxyanthranilate isomerase: D5400_08735.
- 2-Phosphoglycolate <=> Glycolate. 2-Phosphoglycolate + H2O <=> Glycolate + Orthophosphate (R01334, EC 3.1.3.18). Catalysed by phosphoglycolate phosphatase: gph (D5400_12415).
- Glycolate + Oxygen <=> Glyoxylate + Hydrogen peroxide (R00475, EC 1.1.3.15). Catalysed by glycolate dehydrogenase FAD-linked subunit: D5400_14650; glycolate dehydrogenase FAD-binding subunit: glcE (D5400_14645); glycolate dehydrogenase iron-sulfur subunit: D5400_14635.
- Hydrogen peroxide <=> Oxygen. 2 Hydrogen peroxide <=> Oxygen + 2 H2O (R00009, EC 1.11.1.6). Catalysed by catalase: D5400_06740.
- Glycine <=> L-Serine. 5,10-Methylenetetrahydrofolate + Glycine + H2O <=> Tetrahydrofolate + L-Serine (R00945, EC 2.1.2.1). Catalysed by glycine hydroxymethyltransferase: D5400_15010.
- Hydroxypyruvate <=> D-Glycerate. D-Glycerate + NAD+ <=> Hydroxypyruvate + NADH + H+ (R01388, EC 1.1.1.26, 1.1.1.81). Catalysed by glyoxylate reductase: D5400_01205; glyoxylate/hydroxypyruvate reductase: D5400_01445.
- Hydroxypyruvate <=> D-Glycerate. D-Glycerate + NADP+ <=> Hydroxypyruvate + NADPH + H+ (R01392, EC 1.1.1.79, 1.1.1.81). Catalysed by glyoxylate/hydroxypyruvate reductase: D5400_01445.
- Glycine <=> Ammonia. Glycine + Tetrahydrofolate + NAD+ <=> 5,10-Methylenetetrahydrofolate + Ammonia + CO2 + NADH + H+ (R01221, EC 1.4.1.27). Catalysed by glycine cleavage system P protein (glycine dehydrogenase): gcvP (D5400_02825); dihydrolipoyl dehydrogenase: D5400_03300, lpdA (D5400_03370), lpdA (D5400_13285); glycine cleavage system T protein (aminomethyltransferase): gcvT (D5400_02835); glycine cleavage system H protein: gcvH (D5400_02830).
- Demethylmenaquinol <=> Menaquinol. Demethylmenaquinol + S-Adenosyl-L-methionine <=> Menaquinol + S-Adenosyl-L-homocysteine (R09736, EC 2.1.1.163). Catalysed by demethylmenaquinone methyltransferase / 2-methoxy-6-polyprenyl-1,4-benzoquinol methylase: ubiE.
- 3,4-Dihydroxy-L-phenylalanine <=> 4,5-seco-Dopa. 3,4-Dihydroxy-L-phenylalanine + Oxygen <=> 4,5-seco-Dopa (R08836, EC 1.13.11.-). Catalysed by 4,5-DOPA dioxygenase extradiol: D5400_10895.
- D-Mannose 6-phosphate <=> D-Mannose 1-phosphate (R01818, EC 5.4.2.8). Catalysed by phosphomannomutase: D5400_06295.
- D-Mannose 1-phosphate <=> GDP-mannose. GTP + D-Mannose 1-phosphate <=> Diphosphate + GDP-mannose (R00885, EC 2.7.7.13). Catalysed by mannose-1-phosphate guanylyltransferase: D5400_06300.
- Glycine <=> 5-Aminolevulinate. Succinyl-CoA + Glycine <=> 5-Aminolevulinate + CoA + CO2 (R00830, EC 2.3.1.37). Catalysed by 5-aminolevulinate synthase: hemA (D5400_04940), hemA (D5400_04985).
- Anthranilate <=> Anthraniloyl-CoA. ATP + Anthranilate + CoA <=> AMP + Diphosphate + Anthraniloyl-CoA (R00982, EC 6.2.1.32). Catalysed by 2-aminobenzoate-CoA ligase: D5400_21115.
- Indoleglycerol phosphate <=> Indole. Indoleglycerol phosphate <=> Indole + D-Glyceraldehyde 3-phosphate (R02340, EC 4.2.1.20). Catalysed by tryptophan synthase alpha chain: D5400_02415; tryptophan synthase beta chain: trpB.
- L-Methionine <=> S-Adenosyl-L-methionine. Orthophosphate + Diphosphate + S-Adenosyl-L-methionine <=> ATP + L-Methionine + H2O (R00177, EC 2.5.1.6). Catalysed by S-adenosylmethionine synthetase: D5400_00280.
- (R)-Pantoate + beta-Alanine <=> Pantothenate. ATP + (R)-Pantoate + beta-Alanine <=> AMP + Diphosphate + Pantothenate (R02473, EC 6.3.2.1). Catalysed by pantoate--beta-alanine ligase: D5400_21145.
- gamma-Carotene <=> 1'-Hydroxy-gamma-carotene. gamma-Carotene + H2O <=> 1'-Hydroxy-gamma-carotene (R07516, EC 4.2.1.131). Catalysed by carotenoid 1,2-hydratase: D5400_04855.
- 1'-Hydroxy-1',2'-dihydro-beta,psi-caroten-4'-one <=> Thiothece-474. 1'-Hydroxy-1',2'-dihydro-beta,psi-caroten-4'-one + S-Adenosyl-L-methionine <=> Thiothece-474 + S-Adenosyl-L-homocysteine (R12753, EC 2.1.1.210). Catalysed by demethylspheroidene O-methyltransferase: D5400_04840.
- L-Arogenate <=> L-Tyrosine. L-Arogenate + NAD+ <=> L-Tyrosine + CO2 + NADH + H+ (R00732, EC 1.3.1.43). Catalysed by cyclohexadieny/prephenate dehydrogenase: D5400_20985.
- L-Arogenate <=> L-Phenylalanine. L-Arogenate <=> L-Phenylalanine + H2O + CO2 (R00691, EC 4.2.1.51). Catalysed by prephenate dehydratase: D5400_01390.
- 3-Dehydroshikimate <=> 3,4-Dihydroxybenzoate. 3-Dehydroshikimate <=> 3,4-Dihydroxybenzoate + H2O (R01627, EC 4.2.1.118). Catalysed by 3-dehydroshikimate dehydratase: D5400_03565, D5400_06995.
- L-Glutamate + L-Cysteine => gamma-L-Glutamyl-L-cysteine. ATP + L-Glutamate + L-Cysteine <=> ADP + Orthophosphate + gamma-L-Glutamyl-L-cysteine (R00894, EC 6.3.2.2). Catalysed by glutamate---cysteine ligase: D5400_14700.
- trans,trans-Farnesyl diphosphate <=> di-trans,poly-cis-Undecaprenyl diphosphate. trans,trans-Farnesyl diphosphate + 8 Isopentenyl diphosphate <=> di-trans,poly-cis-Undecaprenyl diphosphate + 8 Diphosphate (R06447, EC 2.5.1.31). Catalysed by undecaprenyl diphosphate synthase: D5400_13185.
- trans,trans-Farnesyl diphosphate <=> all-trans-Octaprenyl diphosphate. trans,trans-Farnesyl diphosphate + 5 Isopentenyl diphosphate <=> all-trans-Octaprenyl diphosphate + 5 Diphosphate (R09248, EC 2.5.1.90). Catalysed by octaprenyl-diphosphate synthase: D5400_17505.
- Acyl-carrier protein + Malonyl-CoA <=> Malonyl-[acyl-carrier protein]. Malonyl-CoA + Acyl-carrier protein <=> CoA + Malonyl-[acyl-carrier protein] (R01626, EC 2.3.1.39). Catalysed by [acyl-carrier-protein] S-malonyltransferase: fabD (D5400_15290).
- Acetyl-CoA <=> Malonyl-CoA. ATP + Acetyl-CoA + HCO3- <=> ADP + Orthophosphate + Malonyl-CoA (R00742, EC 6.4.1.2). Catalysed by acetyl-CoA carboxylase, biotin carboxylase subunit: accC (D5400_13585), D5400_20320; acetyl-CoA carboxylase carboxyl transferase subunit alpha: D5400_21105; acetyl-CoA carboxylase carboxyl transferase subunit beta: D5400_02420.
- Acetaldehyde <=> Acetate. Acetaldehyde + NAD+ + H2O <=> Acetate + NADH + H+ (R00710, EC 1.2.1.3). Catalysed by aldehyde dehydrogenase (NAD+): D5400_06935, D5400_10060.
- Acetate <=> Acetyl-CoA. ATP + Acetate + CoA <=> AMP + Diphosphate + Acetyl-CoA (R00235, EC 6.2.1.1). Catalysed by acetyl-CoA synthetase: acs (D5400_02715), D5400_20820.
- cis-beta-D-Glucosyl-2-hydroxycinnamate <=> cis-2-Hydroxycinnamate. cis-beta-D-Glucosyl-2-hydroxycinnamate + H2O <=> cis-2-Hydroxycinnamate + D-Glucose (R04998, EC 3.2.1.21). Catalysed by beta-glucosidase: D5400_19925.
- Malonyl-CoA <=> Dodecanoyl-[acyl-carrier protein]. Malonyl-CoA + Acetyl-CoA <=> Dodecanoyl-[acyl-carrier protein] (R11671). Catalysed by 3-oxoacyl-[acyl-carrier protein] reductase: D5400_02005, D5400_02070, D5400_02170, D5400_05180, D5400_07960, D5400_10035, fabG (D5400_15285), D5400_20355; enoyl-[acyl-carrier protein] reductase I: fabI (D5400_01230), fabI (D5400_17370); [acyl-carrier-protein] S-malonyltransferase: fabD.
- 4-Hydroxybenzoyl-CoA <=> 4-Hydroxybenzoate. 4-Hydroxybenzoyl-CoA + H2O <=> 4-Hydroxybenzoate + CoA (R01301, EC 3.1.2.23). Catalysed by 4-hydroxybenzoyl-CoA thioesterase: D5400_06480, D5400_06530.
- L-Aspartate <=> Oxaloacetate. L-Aspartate + 2-Oxoglutarate <=> Oxaloacetate + L-Glutamate (R00355, EC 2.6.1.1). Catalysed by aspartate aminotransferase: D5400_03640, D5400_07805, D5400_19880.
- Oxaloacetate <=> Phosphoenolpyruvate. ATP + Oxaloacetate <=> ADP + Phosphoenolpyruvate + CO2 (R00341, EC 4.1.1.49). Catalysed by phosphoenolpyruvate carboxykinase (ATP): D5400_02490.
- Phosphoenolpyruvate + Glycerone <=> Pyruvate + Glycerone phosphate (R01012, EC 2.7.1.121). Catalysed by phosphoenolpyruvate---glycerone phosphotransferase subunit DhaK: dhaK (D5400_18355).
- Pyruvate <=> Phosphoenolpyruvate. ATP + Pyruvate <=> ADP + Phosphoenolpyruvate (R00200, EC 2.7.1.40). Catalysed by pyruvate kinase: pyk (D5400_19515).
- Pyruvate <=> Acetyl-CoA. Pyruvate + CoA + NAD+ <=> Acetyl-CoA + CO2 + NADH + H+ (R00209, EC 1.2.1.104). Catalysed by pyruvate dehydrogenase E1 component subunit alpha: pdhA (D5400_13305); pyruvate dehydrogenase E1 component subunit beta: D5400_13300; dihydrolipoyl dehydrogenase: D5400_03300, lpdA; pyruvate dehydrogenase E2 component (dihydrolipoyllysine-residue acetyltransferase): D5400_13295.
- Sinapyl alcohol <=> Syringyl lignin (R03919, EC 1.11.1.21). Catalysed by catalase-peroxidase: katG (D5400_20075).
- L-Tyrosine <=> 3-(4-Hydroxyphenyl)pyruvate. L-Tyrosine + 2-Oxoglutarate <=> 3-(4-Hydroxyphenyl)pyruvate + L-Glutamate (R00734, EC 2.6.1.1, 2.6.1.9). Catalysed by aspartate aminotransferase: D5400_03640, D5400_07805, D5400_19880; histidinol-phosphate aminotransferase: D5400_16415, D5400_20990.
- Coniferyl alcohol <=> Guaiacyl lignin (R02596, EC 1.11.1.21). Catalysed by catalase-peroxidase: katG.
- 4-Coumaryl alcohol <=> p-Hydroxyphenyl lignin (R04007, EC 1.11.1.21). Catalysed by catalase-peroxidase: katG.
- Geranylgeranyl diphosphate <=> Phytyl diphosphate. Geranylgeranyl diphosphate + 3 H+ + 3 NADPH <=> Phytyl diphosphate + 3 NADP+ (R02063, EC 1.3.1.83). Catalysed by geranylgeranyl diphosphate/geranylgeranyl-bacteriochlorophyllide a reductase: D5400_05075.
- all-trans-Neurosporene <=> Chloroxanthin. all-trans-Neurosporene + H2O <=> Chloroxanthin (R07532, EC 4.2.1.131). Catalysed by carotenoid 1,2-hydratase: D5400_04855.
- Chloroxanthin <=> 3,4-Dihydrospheroidene. Chloroxanthin + S-Adenosyl-L-methionine <=> 3,4-Dihydrospheroidene + S-Adenosyl-L-homocysteine (R07533, EC 2.1.1.210). Catalysed by demethylspheroidene O-methyltransferase: D5400_04840.
- Chloroxanthin <=> Demethylspheroidene (R07534, EC 1.3.99.27). Catalysed by 1-hydroxycarotenoid 3,4-desaturase: crtI.
- Demethylspheroidene <=> Spheroidene. Demethylspheroidene + S-Adenosyl-L-methionine <=> Spheroidene + S-Adenosyl-L-homocysteine (R07535, EC 2.1.1.210). Catalysed by demethylspheroidene O-methyltransferase: D5400_04840.
- Spheroidene <=> Hydroxyspheroidene. Spheroidene + H2O <=> Hydroxyspheroidene (R07536, EC 4.2.1.131). Catalysed by carotenoid 1,2-hydratase: D5400_04855.
- Spheroidenone <=> Hydroxyspheroidenone. Spheroidenone + H2O <=> Hydroxyspheroidenone (R07539, EC 4.2.1.131). Catalysed by carotenoid 1,2-hydratase: D5400_04855.
- Dimethylallyl diphosphate <=> tRNA containing 6-isopentenyladenosine. Dimethylallyl diphosphate + tRNA adenine <=> Diphosphate + tRNA containing 6-isopentenyladenosine (R01122, EC 2.5.1.75). Catalysed by tRNA dimethylallyltransferase: miaA (D5400_08610).
- Dimethylallyl diphosphate <=> 1-Hydroxy-2-methyl-2-butenyl 4-diphosphate. Dimethylallyl diphosphate + 2 Oxidized ferredoxin + H2O <=> 1-Hydroxy-2-methyl-2-butenyl 4-diphosphate + 2 Reduced ferredoxin + 2 H+ (R08210, EC 1.17.7.4). Catalysed by 4-hydroxy-3-methylbut-2-en-1-yl diphosphate reductase: ispH.
- Menaquinone <=> Menaquinol. Menaquinone + H+ + NADH <=> Menaquinol + NAD+ (R02964, EC 1.6.5.2). Catalysed by NAD(P)H dehydrogenase (quinone): D5400_04545; NAD(P)H dehydrogenase (quinone): D5400_12365.
- Phylloquinol <=> Phylloquinone. Phylloquinone + NADH + H+ <=> Phylloquinol + NAD+ (R03816, EC 1.6.5.2). Catalysed by NAD(P)H dehydrogenase (quinone): D5400_04545; NAD(P)H dehydrogenase (quinone): D5400_12365.
- Diacetyl <=> (S)-Acetoin. Diacetyl + NADH + H+ <=> (S)-Acetoin + NAD+ (R09078, EC 1.1.1.304). Catalysed by meso-butanediol dehydrogenase / (S,S)-butanediol dehydrogenase / diacetyl reductase: D5400_04385.
- 2-Oxoglutarate <=> Succinyl-CoA. 2-Oxoglutarate + CoA + NAD+ <=> Succinyl-CoA + CO2 + NADH + H+ (R08549, EC 1.2.1.105). Catalysed by 2-oxoglutarate dehydrogenase E1 component: D5400_03290; dihydrolipoyl dehydrogenase: D5400_03300, lpdA; 2-oxoglutarate dehydrogenase E2 component (dihydrolipoamide succinyltransferase): odhB (D5400_03295).
- L-Glutamate <=> 2-Oxoglutarate. 2 L-Glutamate + NADP+ <=> L-Glutamine + 2-Oxoglutarate + NADPH + H+ (R00114, EC 1.4.1.13). Catalysed by glutamate synthase (NADPH) large chain: D5400_19620; glutamate synthase (NADPH) small chain: D5400_19615.
- L-Glutamate <=> L-Glutamyl 5-phosphate. ATP + L-Glutamate <=> ADP + L-Glutamyl 5-phosphate (R00239, EC 2.7.2.11). Catalysed by glutamate 5-kinase: D5400_03455.
- L-Glutamate <=> N-Acetyl-L-glutamate. Acetyl-CoA + L-Glutamate <=> CoA + N-Acetyl-L-glutamate (R00259, EC 2.3.1.1). Catalysed by glutamate N-acetyltransferase / amino-acid N-acetyltransferase: argJ (D5400_20795).
- N-Acetyl-L-glutamate <=> N-Acetyl-L-glutamate 5-phosphate. ATP + N-Acetyl-L-glutamate <=> ADP + N-Acetyl-L-glutamate 5-phosphate (R02649, EC 2.7.2.8). Catalysed by acetylglutamate kinase: argB (D5400_01200).
- L-Glutamate + L-Aspartate 4-semialdehyde <=> 2-Oxoglutarate + L-2,4-Diaminobutanoate (R06977, EC 2.6.1.76). Catalysed by diaminobutyrate-2-oxoglutarate transaminase: ectB (D5400_05105).
- Uroporphyrinogen I <=> Coproporphyrinogen I. Uroporphyrinogen I <=> Coproporphyrinogen I + 4 CO2 (R04972, EC 4.1.1.37). Catalysed by uroporphyrinogen decarboxylase: D5400_02615.
- Protoporphyrin <=> Magnesium protoporphyrin. ATP + Protoporphyrin + Magnesium cation + H2O <=> ADP + Orthophosphate + Magnesium protoporphyrin + 2 H+ (R03877, EC 6.6.1.1). Catalysed by magnesium chelatase subunit H: D5400_05035; magnesium chelatase subunit D: D5400_04880; magnesium chelatase subunit I: bchI (D5400_04885).
- Magnesium protoporphyrin <=> Magnesium protoporphyrin monomethyl ester. S-Adenosyl-L-methionine + Magnesium protoporphyrin <=> S-Adenosyl-L-homocysteine + Magnesium protoporphyrin monomethyl ester (R04237, EC 2.1.1.11). Catalysed by magnesium-protoporphyrin O-methyltransferase: D5400_05025.
- Magnesium protoporphyrin monomethyl ester <=> 13(1)-Hydroxy-magnesium-protoporphyrin IX 13-monomethyl ester. Magnesium protoporphyrin monomethyl ester + NADPH + H+ + Oxygen <=> 13(1)-Hydroxy-magnesium-protoporphyrin IX 13-monomethyl ester + NADP+ + H2O (R06265, EC 1.14.13.81). Catalysed by magnesium-protoporphyrin IX monomethyl ester (oxidative) cyclase: acsF (D5400_04995).
- 13(1)-Hydroxy-magnesium-protoporphyrin IX 13-monomethyl ester <=> 13(1)-Oxo-magnesium-protoporphyrin IX 13-monomethyl ester. 13(1)-Hydroxy-magnesium-protoporphyrin IX 13-monomethyl ester + NADPH + H+ + Oxygen <=> 13(1)-Oxo-magnesium-protoporphyrin IX 13-monomethyl ester + NADP+ + 2 H2O (R06266, EC 1.14.13.81). Catalysed by magnesium-protoporphyrin IX monomethyl ester (oxidative) cyclase: acsF.
- 13(1)-Oxo-magnesium-protoporphyrin IX 13-monomethyl ester <=> Divinylprotochlorophyllide. 13(1)-Oxo-magnesium-protoporphyrin IX 13-monomethyl ester + NADPH + H+ + Oxygen <=> Divinylprotochlorophyllide + NADP+ + 2 H2O (R06267, EC 1.14.13.81). Catalysed by magnesium-protoporphyrin IX monomethyl ester (oxidative) cyclase: acsF.
- Heme <=> Heme O. Heme + H2O + trans,trans-Farnesyl diphosphate <=> Heme O + Diphosphate (R07411, EC 2.5.1.141). Catalysed by heme o synthase: D5400_17320.
- Heme O <=> Heme A. Heme O + H2O + 2 Acceptor <=> Heme A + 2 Reduced acceptor (R07412, EC 1.17.99.9). Catalysed by heme a synthase: D5400_14880.
- Heme <=> Biliverdin-IX-delta. Heme + 3 Reduced acceptor + 3 Oxygen <=> Biliverdin-IX-delta + CO + Fe2+ + 3 Acceptor + 3 H2O (R11816, EC 1.14.99.58). Catalysed by heme oxygenase (biliverdin-IX-beta and delta-forming): D5400_07420.
- 3-Phospho-D-glycerate <=> 3-Phospho-D-glyceroyl phosphate. ATP + 3-Phospho-D-glycerate <=> ADP + 3-Phospho-D-glyceroyl phosphate (R01512, EC 2.7.2.3). Catalysed by phosphoglycerate kinase: D5400_19390.
- 3-Phospho-D-glycerate <=> 3-Phosphonooxypyruvate. 3-Phospho-D-glycerate + NAD+ <=> 3-Phosphonooxypyruvate + NADH + H+ (R01513, EC 1.1.1.95). Catalysed by D-3-phosphoglycerate dehydrogenase / 2-oxoglutarate reductase: D5400_19175.
- L-Serine <=> Pyruvate. L-Serine <=> Pyruvate + Ammonia (R00220, EC 4.3.1.17, 4.3.1.19). Catalysed by L-serine dehydratase: D5400_12760; threonine dehydratase: eutB (D5400_05155).
- L-Serine <=> O-Phospho-L-serine. O-Phospho-L-serine + H2O <=> L-Serine + Orthophosphate (R00582, EC 3.1.3.3). Catalysed by phosphoserine phosphatase: serB (D5400_08605).
- O-Phospho-L-serine <=> 3-Phosphonooxypyruvate. O-Phospho-L-serine + 2-Oxoglutarate <=> 3-Phosphonooxypyruvate + L-Glutamate (R04173, EC 2.6.1.52). Catalysed by phosphoserine aminotransferase: D5400_19180.
- L-Cystathionine <=> L-Homocysteine. L-Cystathionine + H2O <=> L-Homocysteine + Ammonia + Pyruvate (R01286, EC 4.4.1.13). Catalysed by cysteine-S-conjugate beta-lyase: D5400_13430.
- L-Homocysteine <=> L-Methionine. 5-Methyltetrahydrofolate + L-Homocysteine <=> Tetrahydrofolate + L-Methionine (R00946, EC 2.1.1.13). Catalysed by 5-methyltetrahydrofolate--homocysteine methyltransferase: D5400_09045, bmt (D5400_09080).
- 2-(2'-Methylthio)ethylmalic acid <=> 3-(2'-Methylthio)ethylmalic acid (R08620, EC 4.2.1.170). Catalysed by 3-isopropylmalate/(R)-2-methylmalate dehydratase large subunit: leuC, D5400_12060.
- 2-Oxo-5-methylthiopentanoic acid <=> Homomethionine. 2-Oxo-5-methylthiopentanoic acid + L-Amino acid <=> Homomethionine + 2-Oxo acid (R08622, EC 2.6.1.-). Catalysed by branched-chain amino acid aminotransferase: D5400_07760, D5400_16740.
- D-Glycerate <=> 2-Phospho-D-glycerate. D-Glycerate + ATP <=> 2-Phospho-D-glycerate + ADP (R08572, EC 2.7.1.165). Catalysed by glycerate 2-kinase: D5400_18855.
- 2-Phospho-D-glycerate <=> Phosphoenolpyruvate. 2-Phospho-D-glycerate <=> Phosphoenolpyruvate + H2O (R00658, EC 4.2.1.11). Catalysed by enolase 1/2/3: D5400_13445.
- 2-Phospho-D-glycerate <=> 3-Phospho-D-glycerate (R01518, EC 5.4.2.12). Catalysed by 2,3-bisphosphoglycerate-independent phosphoglycerate mutase: D5400_04405.
- Ammonia <=> L-Glutamine. L-Glutamine + H2O <=> L-Glutamate + Ammonia (R00256, EC 3.5.1.2, 6.3.5.5). Catalysed by glutaminase: glsA (D5400_11105); carbamoyl-phosphate synthase large subunit: D5400_07830; carbamoyl-phosphate synthase small subunit: D5400_07850; phosphoribosylformylglycinamidine synthase subunit PurQ / glutaminase: purQ (D5400_11185).
- L-Proline <=> (S)-1-Pyrroline-5-carboxylate. L-Proline + NAD+ <=> (S)-1-Pyrroline-5-carboxylate + NADH + H+ (R01248, EC 1.5.1.2). Catalysed by pyrroline-5-carboxylate reductase: D5400_07730.
- L-Proline <=> (S)-1-Pyrroline-5-carboxylate. L-Proline + NADP+ <=> (S)-1-Pyrroline-5-carboxylate + NADPH + H+ (R01251, EC 1.5.1.2). Catalysed by pyrroline-5-carboxylate reductase: D5400_07730.
- L-Proline <=> (S)-1-Pyrroline-5-carboxylate. L-Proline + Quinone <=> (S)-1-Pyrroline-5-carboxylate + Hydroquinone (R01253, EC 1.5.5.2). Catalysed by RHH-type transcriptional regulator, proline utilization regulon repressor / proline dehydrogenase / delta 1-pyrroline-5-carboxylate dehydrogenase: putA (D5400_07445).
- ATP + Glycerol <=> ADP + sn-Glycerol 3-phosphate (R00847, EC 2.7.1.30). Catalysed by glycerol kinase: glpK (D5400_07385).
- Links D-Glyceraldehyde and D-Glycerate. D-Glyceraldehyde + NAD+ + H2O <=> D-Glycerate + NADH + H+ (R01752, EC 1.2.1.3). Catalysed by aldehyde dehydrogenase (NAD+): D5400_06935, D5400_10060.
- CDP-diacylglycerol <=> Phosphatidylserine. CDP-diacylglycerol + L-Serine <=> CMP + Phosphatidylserine (R01800, EC 2.7.8.8). Catalysed by CDP-diacylglycerol---serine O-phosphatidyltransferase: pssA (D5400_15380).
- Phosphatidylserine <=> Phosphatidylethanolamine. Phosphatidylserine <=> Phosphatidylethanolamine + CO2 (R02055, EC 4.1.1.65). Catalysed by phosphatidylserine decarboxylase: D5400_15385.
- Phosphatidate <=> CDP-diacylglycerol. CTP + Phosphatidate <=> Diphosphate + CDP-diacylglycerol (R01799, EC 2.7.7.41). Catalysed by phosphatidate cytidylyltransferase: D5400_13180.
- CDP-diacylglycerol <=> Phosphatidylcholine. CDP-diacylglycerol + Choline <=> CMP + Phosphatidylcholine (R05794, EC 2.7.8.24). Catalysed by phosphatidylcholine synthase: D5400_11460.
- Phosphatidate <=> 1-Acyl-sn-glycerol 3-phosphate. Phosphatidate + CoA <=> 1-Acyl-sn-glycerol 3-phosphate + Acyl-CoA (R02241, EC 2.3.1.51). Catalysed by 1-acyl-sn-glycerol-3-phosphate acyltransferase: D5400_20970.
- 1,2-Diacyl-sn-glycerol <=> Phosphatidate. ATP + 1,2-Diacyl-sn-glycerol <=> ADP + Phosphatidate (R02240, EC 2.7.1.107). Catalysed by diacylglycerol kinase (ATP): D5400_10900.
- Phosphatidylethanolamine <=> Phosphatidyl-N-methylethanolamine. S-Adenosyl-L-methionine + Phosphatidylethanolamine <=> S-Adenosyl-L-homocysteine + Phosphatidyl-N-methylethanolamine (R02056, EC 2.1.1.17). Catalysed by phosphatidylethanolamine/phosphatidyl-N-methylethanolamine N-methyltransferase: D5400_01030, D5400_01270, D5400_07930.
- Phosphatidyl-N-methylethanolamine <=> Phosphatidyl-N-dimethylethanolamine. S-Adenosyl-L-methionine + Phosphatidyl-N-methylethanolamine <=> S-Adenosyl-L-homocysteine + Phosphatidyl-N-dimethylethanolamine (R03424, EC 2.1.1.71). Catalysed by phosphatidylethanolamine/phosphatidyl-N-methylethanolamine N-methyltransferase: D5400_01030, D5400_01270, D5400_07930.
- Phosphatidyl-N-dimethylethanolamine <=> Phosphatidylcholine. S-Adenosyl-L-methionine + Phosphatidyl-N-dimethylethanolamine <=> S-Adenosyl-L-homocysteine + Phosphatidylcholine (R01320, EC 2.1.1.71). Catalysed by phosphatidylethanolamine/phosphatidyl-N-methylethanolamine N-methyltransferase: D5400_01030, D5400_01270, D5400_07930.
- ADP <=> ATP. ATP + NDP <=> ADP + Nucleoside triphosphate (R00331, EC 2.7.4.6). Catalysed by nucleoside-diphosphate kinase: D5400_15195.
- L-Glutamate 5-semialdehyde <=> L-Glutamyl 5-phosphate. L-Glutamate 5-semialdehyde + Orthophosphate + NADP+ <=> L-Glutamyl 5-phosphate + NADPH + H+ (R03313, EC 1.2.1.41). Catalysed by glutamate-5-semialdehyde dehydrogenase: D5400_03460.
- N-Acetyl-L-glutamate 5-semialdehyde <=> N-Acetyl-L-glutamate 5-phosphate. N-Acetyl-L-glutamate 5-semialdehyde + Orthophosphate + NADP+ <=> N-Acetyl-L-glutamate 5-phosphate + NADPH + H+ (R03443, EC 1.2.1.38). Catalysed by N-acetyl-gamma-glutamyl-phosphate reductase: argC (D5400_14875).
- L-Ornithine <=> Putrescine. L-Ornithine <=> Putrescine + CO2 (R00670, EC 4.1.1.17). Catalysed by ornithine decarboxylase: D5400_08235, D5400_19850.
- L-Ornithine <=> L-Proline. L-Ornithine <=> L-Proline + Ammonia (R00671, EC 4.3.1.12). Catalysed by ornithine cyclodeaminase: D5400_18020.
- sn-Glycerol 3-phosphate <=> Glycerone phosphate. sn-Glycerol 3-phosphate + NAD+ <=> Glycerone phosphate + NADH + H+ (R00842, EC 1.1.1.94). Catalysed by glycerol-3-phosphate dehydrogenase (NAD(P)+): D5400_02940.
- sn-Glycerol 3-phosphate <=> Glycerone phosphate. sn-Glycerol 3-phosphate + NADP+ <=> Glycerone phosphate + NADPH + H+ (R00844, EC 1.1.1.94). Catalysed by glycerol-3-phosphate dehydrogenase (NAD(P)+): D5400_02940.
- sn-Glycerol 3-phosphate <=> Glycerone phosphate. sn-Glycerol 3-phosphate + FAD <=> Glycerone phosphate + FADH2 (R00848, EC 1.1.5.3). Catalysed by glycerol-3-phosphate dehydrogenase: D5400_07350.
- sn-Glycerol 3-phosphate <=> 1-Acyl-sn-glycerol 3-phosphate. Acyl phosphate + sn-Glycerol 3-phosphate <=> 1-Acyl-sn-glycerol 3-phosphate + Orthophosphate (R12241, EC 2.3.1.275). Catalysed by acyl phosphate:glycerol-3-phosphate acyltransferase: plsY (D5400_14420).
- D-Ribulose 5-phosphate <=> D-Xylulose 5-phosphate (R01529, EC 5.1.3.1). Catalysed by ribulose-phosphate 3-epimerase: D5400_11235.
- 2-Polyprenyl-6-methoxyphenol <=> 2-Polyprenyl-6-methoxy-1,4-benzoquinone. 2-Polyprenyl-6-methoxyphenol + Oxygen <=> 2-Polyprenyl-6-methoxy-1,4-benzoquinone + H2O (R08773, EC 1.14.13.-). Catalysed by 2-octaprenyl-6-methoxyphenol hydroxylase: D5400_02795.
